One subsystem of 999416.50 (emmamglass/PATHGENN), a genome-scale metabolic model of Parabacteroides distasonis CL03T12C09: 31 reactions and 29 genes.
The model file names no subsystems; reactions are grouped by the subsystem or pathway that their identifiers have in BiGG, VMH, KEGG or MetaCyc, so a group may be only a fragment of its pathway.
Identifiers like hdi:HDIA_0807 are KEGG genes, often of other species, which seem to stand in for this genome's matching genes.

reaction | equation | compartment | EC | gene rule | PMID
Proline Racemase | L-Proline → D-Proline | cytosol | 5.1.1.4 | hdi:HDIA_0807 | -
L-erythro-4-Hydroxyglutamate:2-oxoglutarate aminotransferase | (2S,4R)-2-amino-4-hydroxypentanedioate + 2-Oxoglutarate ⇌ (2R)-2-hydroxy-4-oxopentanedioate + L-Glutamate | cytosol | 2.6.1.1, 2.6.1.23 | psor:RSJ16_10950 or pdi:BDI_3491 or pdi:BDI_2026 | -
2-N-acetyl-L-ornithine:2-oxoglutarate 5-aminotransferase | N-Acetylornithine + 2-Oxoglutarate ⇌ 2-Acetamido-5-oxopentanoate + L-Glutamate | cytosol | 2.6.1.11 | parc:CI960_03445 | -
L-Glutamate 5-semialdehyde:NAD+ oxidoreductase | H2O + NAD + L-Glutamate5-semialdehyde ⇌ NADH + L-Glutamate + 2 H+ | cytosol | 1.2.1.88, 1.5.1.12 | pdi:BDI_2252 or lfs:HFV01_11885 | -
ATP-L-glutamate 5-phosphotransferase | ATP + L-Glutamate ⇌ ADP + L-Glutamyl 5-phosphate | cytosol | 2.7.2.11 | pdi:BDI_2256 | -
Glutamate-5-Semialdehyde Dehydrogenase, Glyoxysome | L-Glutamyl 5-phosphate + NADPH + H+ → L-Glutamate5-semialdehyde + NADP + Phosphate | cytosol | 1.2.1.41 | parc:CI960_17470 | -
L-Ornithine:2-oxo-acid aminotransferase | 2-Oxoglutarate + Ornithine ⇌ L-Glutamate + L-Glutamate5-semialdehyde | cytosol | 2.6.1.13 | pdi:BDI_2673 | -
N-Acetyl-G-Glutamyl-Phosphate Reductase, Irreversible, Mitochondrial | NADPH + H+ + n-acetylglutamyl-phosphate ⇌ NADP + Phosphate + 2-Acetamido-5-oxopentanoate | cytosol | 1.2.1.38 | parc:CI960_03450 | -
Creatinine iminohydrolase | Creatinine + H2O + H+ ⇌ N-Methylhydantoin + NH3 | cytosol | 3.5.4.1, 3.5.4.21 | loki:Lokiarch_40350 | -
4-Guanidinobutanamide amidohydrolase | 4-Guanidinobutanamide + H2O → 4-Guanidinobutanoate + NH3 | cytosol | 3.5.1.4 | lagg:B0E33_10030 | -
carbamoyl-phosphate:N2-succinyl-L-ornithine carbamoyltransferase | N2-Succinyl-L-ornithine + Carbamoylphosphate → N-Succinyl-L-citrulline + Phosphate + H+ | cytosol | 2.1.3.11 | parc:CI960_17480 | -
ACETYLGLUTKIN-RXN | N-Acetyl-L-glutamate + ATP ⇌ n-acetylglutamyl-phosphate + ADP | cytosol | 2.7.2.8 | pdi:BDI_0488 | -
L-erythro-4-Hydroxyglutamate:NAD+ oxidoreductase | 4-Hydroxy-L-glutamate + NADH + 2 H+ ⇌ L-4-Hydroxyglutamatesemialdehyde + H2O + NAD | cytosol | 1.5.1.12, 1.5.99.8 | pdi:BDI_2252 or lfs:HFV01_11885 | -
ARGINASE-RXN | H2O + L-Arginine ⇌ Ornithine + Urea | cytosol | 3.5.3.1 | pdi:BDI_2672 or parc:CI960_05500 | -
2-N-acetyl-L-ornithine amidohydrolase | H2O + N-Acetylornithine ⇌ Acetate + Ornithine | cytosol | 3.5.1.14, 3.5.1.16 | parc:CI960_21690 | -
N-acetyl-L-citrulline amidohydrolase | N-Acetyl-L-citrulline + H2O ⇌ Acetate + Citrulline | cytosol | 3.5.1.16 | parc:CI960_21690 | -
Urea-1-carboxylate amidohydrolase | Allophanate + H2O + 3 H+ → 2 CO2 + 2 NH3 | cytosol | 3.5.1.54 | ndp:E2C04_14660 | -
carboxyspermidine carboxy-lyase (spermidine-forming) | (2S)-2-amino-5-[(3-aminopropyl)amino]pentanoate + H+ → Spermidine + CO2 | cytosol | 4.1.1.-, 4.1.1.96 | pdi:BDI_0940 | -
carboxynorspermidine carboxy-lyase (norspermidine-forming) | (2S)-2-amino-4-[(3-aminopropyl)amino]butanoate + H+ → Bis(3-aminopropyl)amine + CO2 | cytosol | 4.1.1.-, 4.1.1.96 | pdi:BDI_0940 | -
1-pyrroline-5-carboxylate reductase | NADP + L-Proline ⇌ NADPH + 2 H+ + 1-Pyrroline-5-carboxylate | cytosol | 1.5.1.2 | pdi:BDI_2250 | -
1-pyrroline-5-carboxylate reductase | NAD + L-Proline ⇌ NADH + 2 H+ + 1-Pyrroline-5-carboxylate | cytosol | 1.5.1.2 | pdi:BDI_2250 | -
HPROa | trans-4-Hydroxy-L-proline + NAD ⇌ 3-Hydroxy-L-1-pyrroline-5-carboxylate + NADH + 2 H+ | cytosol | 1.5.1.2 | pdi:BDI_2250 | -
L-hydroxyproline dehydrogenase (NADP) | NADP + trans-4-Hydroxy-L-proline ⇌ NADPH + 2 H+ + 3-Hydroxy-L-1-pyrroline-5-carboxylate | cytosol | 1.5.1.2 | pdi:BDI_2250 | -
ARGDC | L-Arginine + H+ ⇌ CO2 + Agmatine | cytosol | 4.1.1.19 | pdi:BDI_1202 | -
AGMATINE-DEIMINASE-RXN | Agmatine + H2O → N-Carbamoylputrescine + NH3 | cytosol | 3.5.3.12 | parc:CI960_09595 | -
N-Carbamoylputrescine amidohydrolase | N-Carbamoylputrescine + H2O + 2 H+ → CO2 + NH3 + Putrescine | cytosol | 3.5.1.53 | parc:CI960_09590 | -
Acetyl-Coa:Putrescine N-Acetyltransferase | Putrescine + Acetyl-CoA → N-Acetylputrescine + CoA + H+ | cytosol | 2.3.1.57 | bhl:Bache_2540 or pdi:BDI_1432 or fnu:FN1057 | -
Agmatinase | H2O + Agmatine → Urea + Putrescine | cytosol | 3.5.3.11 | chy:CHY_0471 | -
N4-Acetylaminobutanal:NAD+ oxidoreductase | N4-Acetylaminobutanal + H2O + NAD ⇌ 4-Acetamidobutanoate + NADH + 2 H+ | cytosol | 1.2.1.3 | sld:T261_0279 | -
4-Aminobutyraldehyde:NAD+ oxidoreductase | 4-Aminobutanal + H2O + NADP ⇌ NADPH + 2 H+ + GABA | cytosol | 1.2.1.3 | sld:T261_0279 | -
1-pyrroline dehydrogenase | H2O + NAD + 4-Aminobutanal ⇌ NADH + 2 H+ + GABA | cytosol | 1.2.1.-, 1.2.1.19, 1.2.1.3 | sld:T261_0279 | -

Subsystem: Arginine and proline metabolism